Pathway: Homologous recombination - Buchnera aphidicola TLW03 (Acyrthosiphon pisum)
KEGG pathway bup03440
Organism: Buchnera aphidicola TLW03 (Acyrthosiphon pisum) (Prokaryotes > Bacteria > Enterobacteria > Buchnera)
The steps and any description are KEGG's general ones. This genome's genes are matched to them by orthology.
Class: Genetic Information Processing > Replication and repair

Homologous recombination (HR) is essential for the accurate repair of DNA double-strand breaks (DSBs), potentially lethal lesions. HR takes place in the late S-G2 phase of the cell cycle and involves the generation of a single-stranded region of DNA, followed by strand invasion, formation of a Holliday junction, DNA synthesis using the intact strand as a template, branch migration and resolution. It is investigated that RecA/Rad51 family proteins play a central role. The breast cancer susceptibility protein Brca2 and the RecQ helicase BLM (Bloom syndrome mutated) are tumor suppressors that maintain genome integrity, at least in part, through HR.

[Genes]
CWQ_02900: single-strand binding protein [K03111]
CWQ_02450: exodeoxyribonuclease V 67 kDa polypeptide [K03581; EC 3.1.11.5]
CWQ_01290: DNA polymerase III alpha chain [K02337; EC 2.7.7.7]
CWQ_00060: DNA polymerase III beta chain [K02338; EC 2.7.7.7]
CWQ_02580: DNA polymerase III subunits gamma and tau [K02343; EC 2.7.7.7]
CWQ_01895: DNA polymerase III delta' subunit [K02341; EC 2.7.7.7]
CWQ_01330: DNA polymerase III epsilon chain [K02342; EC 2.7.7.7]
CWQ_00635: primosomal protein N' [K04066; EC 5.6.2.4]
CWQ_00110: primosomal protein DnaI [K02317]
